AGORA2 Bacillus cereus HuA2 9: Heme synthesis
Organism: Bacillus cereus HuA2 9
10 reactions and 16 genes.

1. glutamate-1-semialdehyde aminotransferase (G1SAT), EC 5.4.3.8
   L-Glutamate 1-semialdehyde ⇌ 5-Amino-4-oxopentanoate  (cytosol)
   Genes: IG9_RS21955 or IG9_RS10270

2. Porphobilinogen Synthase (PPBNGS), EC 4.2.1.24
   2 5-Amino-4-oxopentanoate → 2 Water + proton + Porphobilinogen  (cytosol)
   Genes: IG9_RS10275

3. Hydroxymethylbilane Synthase (HMBS), EC 2.5.1.61, 4.3.1.8
   Water + 4 Porphobilinogen → Hydroxymethylbilane + 4 Ammonium  (cytosol)
   Genes: IG9_RS10285

4. Uroporphyrinogen-Iii Synthase (UPP3S), EC 4.2.1.75
   Hydroxymethylbilane → Water + Uroporphyrinogen III  (cytosol)
   Genes: (IG9_RS10280 or IG9_RS14270 or WP_016092375.1) or (WP_016092660.1 or IG9_RS13580)

5. Uroporphyrinogen Decarboxylase (Uroporphyrinogen Iii) (UPPDC1), EC 4.1.1.37
   4 proton + Uroporphyrinogen III → 4 Carbon dioxide + Coproporphyrinogen III  (cytosol)
   Genes: IG9_RS19345

6. Coproporphyrinogen Oxidase (O2 Required) (CPPPGO), EC 1.3.3.3
   Coproporphyrinogen III + 2 proton + O2 → 2 Carbon dioxide + 2 Water + Protoporphyrinogen IX  (cytosol)
   Genes: IG9_RS09575

7. protoporphyrin hydrolase (PPPH), EC 1.3.3.4
   3 O2 + 2 Protoporphyrinogen IX → 6 Water + 2 Protoporphyrin  (cytosol)
   Genes: IG9_RS19335 or IG9_RS13250

8. Ferrochelatase, Cytosol (FCLTc)
   Fe2+ + Protoporphyrin → 2 proton + Protoheme  (cytosol)
   Genes: IG9_RS18955 or IG9_RS19340

9. Heme O synthase (HEMEOS), EC 2.5.1.-
   Farnesyl diphosphate + Water + Protoheme → Heme O + Diphosphate  (cytosol)
   Genes: IG9_RS07725

10. uroporphyrinogen decarboxylase (uroporphyrinogen I) (UPPDC2b), EC 4.1.1.37
   UroporphyrinogenI + 4 proton → 4 Carbon dioxide + Coproporphyrinogen I  (cytosol)
   Genes: IG9_RS19345

Genes: IG9_RS09575, IG9_RS18955, IG9_RS19340, IG9_RS21955, IG9_RS10270, IG9_RS07725, IG9_RS10285, IG9_RS10275, IG9_RS19335, IG9_RS13250, IG9_RS10280, IG9_RS14270, WP_016092375.1, WP_016092660.1, IG9_RS13580, IG9_RS19345